YL45 (AGStecher/OMM12-Resource): TRPSYN-PWY2
Organism: Turicimonas muris
3 reactions and 2 genes.

1. (1S,2R)-1-C-(indol-3-yl)glycerol 3-phosphate D-glyceraldehyde-3-phosphate-lyase (rxn01682_c0), EC 4.2.1.20
   Indoleglycerol phosphate ⇌ indol + Glyceraldehyde3-phosphate  (cytosol)
   Genes: QQQ97386_1 and QQQ97387_1

2. L-serine hydro-lyase (adding indole; L-tryptophan-forming) (rxn00474_c0), EC 4.2.1.20
   L-Serine + indol → H2O + L-Tryptophan  (cytosol)
   Genes: QQQ97386_1 and QQQ97387_1

3. L-serine hydro-lyase [adding 1-C-(indol-3-yl)glycerol 3-phosphate; L-tryptophan and glyceraldehyde-3-phosphate-forming] (rxn01964_c0), EC 4.2.1.20
   L-Serine + Indoleglycerol phosphate → H2O + L-Tryptophan + Glyceraldehyde3-phosphate  (cytosol)
   Genes: QQQ97386_1 and QQQ97387_1